Pathway: Propanoate metabolism - Bacillus subtilis subsp. subtilis BSP1
KEGG pathway bsl00640
Organism: Bacillus subtilis subsp. subtilis BSP1 (Prokaryotes > Bacteria > Bacilli > Bacillus)
Genes are placed on KEGG's reference pathway by orthology. The organism may not use every step.
Class: Metabolism > Carbohydrate metabolism

[Reactions]
- Propanoyl-CoA <=> Propenoyl-CoA. Electron-transferring flavoprotein + Propanoyl-CoA <=> Reduced electron-transferring flavoprotein + Propenoyl-CoA (R04432, EC 1.3.8.1). Catalysed by butyryl-CoA dehydrogenase: A7A1_2725.
- 3-Oxopropanoate => Acetyl-CoA. 3-Oxopropanoate + CoA + NAD+ <=> Acetyl-CoA + CO2 + NADH + H+ (R00705, EC 1.2.1.18, 1.2.1.27). Catalysed by malonate-semialdehyde dehydrogenase (acetylating) / methylmalonate-semialdehyde dehydrogenase: A7A1_1966.
- 3-Oxopropanoate => Acetyl-CoA. 3-Oxopropanoate + CoA + NADP+ <=> Acetyl-CoA + CO2 + NADPH + H+ (R00706, EC 1.2.1.18). Catalysed by malonate-semialdehyde dehydrogenase (acetylating) / methylmalonate-semialdehyde dehydrogenase: A7A1_1966.
- Propanoyl-CoA => (S)-Methylmalonyl-CoA. ATP + Propanoyl-CoA + HCO3- <=> ADP + Orthophosphate + (S)-Methylmalonyl-CoA (R01859, EC 6.4.1.3). Catalysed by propionyl-CoA carboxylase beta subunit: A7A1_3651.
- (S)-Methylmalonyl-CoA <=> (R)-Methylmalonyl-CoA. (R)-Methylmalonyl-CoA <=> (S)-Methylmalonyl-CoA (R02765, EC 5.1.99.1). Catalysed by methylmalonyl-CoA/ethylmalonyl-CoA epimerase: A7A1_3650.
- Oxaloacetate + Propanoyl-CoA <=> 2-Methylcitrate. 2-Methylcitrate + CoA <=> Propanoyl-CoA + Oxaloacetate + H2O (R00931, EC 2.3.3.5). Catalysed by 2-methylcitrate synthase: A7A1_0767.
- 2-Methylcitrate => (Z)-But-2-ene-1,2,3-tricarboxylate. 2-Methylcitrate <=> (Z)-But-2-ene-1,2,3-tricarboxylate + H2O (R04424, EC 4.2.1.79). Catalysed by 2-methylcitrate dehydratase: A7A1_3629.
- (Z)-But-2-ene-1,2,3-tricarboxylate <=> (2S,3R)-3-Hydroxybutane-1,2,3-tricarboxylate. (2S,3R)-3-Hydroxybutane-1,2,3-tricarboxylate <=> (Z)-But-2-ene-1,2,3-tricarboxylate + H2O (R04425, EC 4.2.1.99). Catalysed by aconitate hydratase A / 2-methylisocitrate dehydratase: A7A1_0688.
- (2S,3R)-3-Hydroxybutane-1,2,3-tricarboxylate <=> Succinate. (2S,3R)-3-Hydroxybutane-1,2,3-tricarboxylate <=> Pyruvate + Succinate (R00409, EC 4.1.3.30). Catalysed by methylisocitrate lyase: A7A1_3630.
- Propanoyl-CoA <=> Propionyladenylate. Propionyladenylate + CoA <=> AMP + Propanoyl-CoA (R00926, EC 6.2.1.1). Catalysed by acetyl-CoA synthetase: A7A1_0724, A7A1_1704.
- Propionyladenylate <=> Propanoate. ATP + Propanoate <=> Diphosphate + Propionyladenylate (R01354, EC 6.2.1.1). Catalysed by acetyl-CoA synthetase: A7A1_0724, A7A1_1704.
- Propanoyl phosphate <=> Propanoyl-CoA. Propanoyl-CoA + Orthophosphate <=> Propanoyl phosphate + CoA (R00921, EC 2.3.1.8). Catalysed by phosphate acetyltransferase: A7A1_0185.
- Thiamin diphosphate + 2-Oxobutanoate => 2-(alpha-Hydroxypropyl)thiamine diphosphate. 2-Oxobutanoate + Thiamin diphosphate <=> 2-(alpha-Hydroxypropyl)thiamine diphosphate + CO2 (R10996, EC 1.2.4.4). Catalysed by 2-oxoisovalerate dehydrogenase E1 component subunit alpha: A7A1_3638; 2-oxoisovalerate dehydrogenase E1 component subunit beta: A7A1_3639.
- 2-(alpha-Hydroxypropyl)thiamine diphosphate + Enzyme N6-(lipoyl)lysine <=> Enzyme N6-(S-propyldihydrolipoyl)lysine + Thiamin diphosphate (R10997, EC 1.2.4.4). Catalysed by 2-oxoisovalerate dehydrogenase E1 component subunit alpha: A7A1_3638; 2-oxoisovalerate dehydrogenase E1 component subunit beta: A7A1_3639.
- Enzyme N6-(S-propyldihydrolipoyl)lysine => Enzyme N6-(dihydrolipoyl)lysine + Propanoyl-CoA. Propanoyl-CoA + Enzyme N6-(dihydrolipoyl)lysine <=> CoA + Enzyme N6-(S-propyldihydrolipoyl)lysine (R10998, EC 2.3.1.168). Catalysed by 2-oxoisovalerate dehydrogenase E2 component (dihydrolipoyl transacylase): A7A1_3640.
- Enzyme N6-(dihydrolipoyl)lysine => Enzyme N6-(lipoyl)lysine. Enzyme N6-(dihydrolipoyl)lysine + NAD+ <=> Enzyme N6-(lipoyl)lysine + NADH + H+ (R07618, EC 1.8.1.4). Catalysed by dihydrolipoyl dehydrogenase: A7A1_0566, A7A1_0608, A7A1_3637.
- Propanoate <=> Propanoyl phosphate. ATP + Propanoate <=> ADP + Propanoyl phosphate (R01353, EC 2.7.2.1). Catalysed by acetate kinase: A7A1_0733.
- Propenoyl-CoA => Propanoyl-CoA. Propanoyl-CoA + NADP+ <=> Propenoyl-CoA + NADPH + H+ (R00919, EC 1.3.1.-). Catalysed by acrylyl-CoA reductase (NADPH): A7A1_3702.
- beta-Alanine <=> 3-Oxopropanoate. beta-Alanine + 2-Oxoglutarate <=> 3-Oxopropanoate + L-Glutamate (R00908, EC 2.6.1.19). Catalysed by 4-aminobutyrate aminotransferase / (S)-3-amino-2-methylpropionate transaminase / 5-aminovalerate transaminase: A7A1_3088.
- Acetyl-CoA => Malonyl-CoA. ATP + Acetyl-CoA + HCO3- <=> ADP + Orthophosphate + Malonyl-CoA (R00742, EC 6.4.1.2). Catalysed by acetyl-CoA carboxylase, biotin carboxylase subunit: A7A1_0712, A7A1_3608; acetyl-CoA carboxylase carboxyl transferase subunit alpha: A7A1_0761; acetyl-CoA carboxylase carboxyl transferase subunit beta: A7A1_0760; acetyl-CoA carboxylase biotin carboxyl carrier protein: A7A1_3607.
- (S)-Methylmalonate semialdehyde => Propanoyl-CoA. (S)-Methylmalonate semialdehyde + CoA + NAD+ <=> Propanoyl-CoA + CO2 + NADH + H+ (R00935, EC 1.2.1.27). Catalysed by malonate-semialdehyde dehydrogenase (acetylating) / methylmalonate-semialdehyde dehydrogenase: A7A1_1966.
- Succinate <=> Succinyl-CoA. ATP + Succinate + CoA <=> ADP + Orthophosphate + Succinyl-CoA (R00405, EC 6.2.1.5). Catalysed by succinyl-CoA synthetase alpha subunit: A7A1_3475; succinyl-CoA synthetase beta subunit: A7A1_3476.
- 2-Hydroxybutanoic acid <=> 2-Oxobutanoate. 2-Hydroxybutanoic acid + NAD+ <=> 2-Oxobutanoate + NADH + H+ (R01000, EC 1.1.1.27). Catalysed by L-lactate dehydrogenase: A7A1_1893.
- Glycerone phosphate => Methylglyoxal. Glycerone phosphate <=> Methylglyoxal + Orthophosphate (R01016, EC 4.2.3.3). Catalysed by methylglyoxal synthase: A7A1_2937.
- (S)-Lactaldehyde <=> Methylglyoxal. (S)-Lactaldehyde + NADP+ <=> Methylglyoxal + NADPH + H+ (R02260, EC 1.1.1.283). Catalysed by methylglyoxal/glyoxal reductase: A7A1_0776, A7A1_2557.

[Compounds on the reference map, across all species]
Acetyl-CoA; Succinate; Thiamin diphosphate; Malonyl-CoA; Succinyl-CoA; beta-Alanine; Propanoyl-CoA; 2-Oxobutanoate; Glycerone phosphate; Propanoate; (S)-Lactate; 3-Oxopropanoate; (S)-Lactaldehyde; Propanal; Acrylic acid; Methylglyoxal; Propane-1,2-diol; (S)-Methylmalonyl-CoA; Propynoate; Lactoyl-CoA; Propenoyl-CoA; 3-Hydroxypropanoate; (R)-Methylmalonyl-CoA; Methylmalonate; 2-Methylcitrate; beta-Alanyl-CoA; Propanoyl phosphate; (Z)-But-2-ene-1,2,3-tricarboxylate; (2S,3R)-3-Hydroxybutane-1,2,3-tricarboxylate; Hydroxyacetone; 3-Hydroxypropionyl-CoA; Propane-1-ol; Propionyladenylate; 2-Hydroxybutanoic acid; 3-Oxopropionyl-CoA; (S)-Methylmalonate semialdehyde; Enzyme N6-(lipoyl)lysine; Enzyme N6-(dihydrolipoyl)lysine; 2-(alpha-Hydroxypropyl)thiamine diphosphate; Enzyme N6-(S-propyldihydrolipoyl)lysine; 2-Methyl-trans-aconitate

[Modules complete in this genome]
- Methylcitrate cycle (M00982)

[Related pathways]
- Glycolysis / Gluconeogenesis; Citrate cycle (TCA cycle); Glycine, serine and threonine metabolism; Cysteine and methionine metabolism; Valine, leucine and isoleucine degradation; beta-Alanine metabolism; Pyruvate metabolism; C5-Branched dibasic acid metabolism; Pantothenate and CoA biosynthesis
